Biotin metabolism in Staphylococcus epidermidis (strain ATCC 12228)
Subsystem of Path2Models BMID000000141692, a genome-scale metabolic model of Staphylococcus epidermidis (strain ATCC 12228). It holds 17 reactions and 17 genes.
The model assigns no subsystems; reactions are grouped by the KEGG pathway of their KEGG reaction, so a group may be only a fragment of its pathway. Arrows are two-way because the pipeline did not curate directions.

1. Biotinyl-5'-AMP:apo-[carboxylase] ligase (AMP-forming), EC 6.3.4.10, 6.3.4.11, 6.3.4.15, 6.3.4.9
   H(+) + AMP + Holo-[carboxylase] ⇌ biotinyl-5'-AMP + Apo-[carboxylase]  (intracellular)
   Genes: SE1144

2. biotin:CoA ligase (AMP-forming), EC 6.2.1.11, 6.3.4.10, 6.3.4.11, 6.3.4.15, 6.3.4.9
   H(+) + ATP + biotin ⇌ diphosphate(3-) + biotinyl-5'-AMP  (intracellular)
   Genes: SE1144

3. 6-Carboxyhyxanoate:CoA ligase (AMP-forming), EC 6.2.1.14
   diphosphate(3-) + AMP + pimeloyl-CoA(5-) ⇌ CoA + pimelate(2-) + ATP  (intracellular)
   Genes: SE0182 or MetaCyc_GCDG_184_MONOMER

4. dethiobiotin:sulfur sulfurtransferase, EC 2.8.1.6
   2 H(+) + dethiobiotin(1-) + 2 S-adenosyl-L-methionine + 2 e(-) + a sulfur acceptor ⇌ biotin + 2 5'-deoxyadenosine + 2 L-methionine zwitterion  (intracellular)
   Genes: SE0234

5. 7,8-Diaminononanoate:carbon-dioxide cyclo-ligase, EC 6.3.3.3
   3 H(+) + dethiobiotin(1-) + ADP + phosphate ⇌ 7,8-diaminononanoate cation + CO(2) + ATP  (intracellular)
   Genes: SE0179 or MetaCyc_GCDG_181_MONOMER

6. 6-Carboxyhexanoyl-CoA:L-alanine C-carboxyhexanoyltransferase (decarboxylating), EC 2.3.1.47
   H(+) + L-alanine zwitterion + pimeloyl-CoA(5-) ⇌ 8-amino-7-oxononanoic acid zwitterion + CoA + CO(2)  (intracellular)
   Genes: SE0181 or MetaCyc_GCDG_183_MONOMER

7. S-Adenosyl-L-methionine:8-amino-7-oxononanoate aminotransferase, EC 2.6.1.62
   8-amino-7-oxononanoic acid zwitterion + S-adenosyl-L-methionine ⇌ 7,8-diaminononanoate cation + S-adenosyl-4-methylthio-2-oxobutanoate  (intracellular)
   Genes: SE0180 or MetaCyc_GCDG_182_MONOMER

8. RXN-11484.c, EC 2.3.1.47
   8-amino-7-oxononanoic acid zwitterion + CO(2) + holo-[acyl-carrier protein] ⇌ Pimelyl-[acyl-carrier protein] + L-alanine zwitterion  (intracellular)
   Genes: SE0181

9. glutaryl-[acp]-methyl-ester:malonyl-[acyl-carrier protein] C-acyltransferase (decarboxylating), EC 2.3.1.179, 2.3.1.41
   CO(2) + holo-[acyl-carrier protein] + 3-Ketopimeloyl-[acp] methyl ester ⇌ carboxyacetyl-[acyl-carrier protein] + Glutaryl-[acp] methyl ester  (intracellular)
   Genes: SE0678

10. glutaryl-[acp]-methyl-ester:NADP+ oxidoreductase, EC 1.3.1.10
   H(+) + NADPH + Enoylglutaryl-[acp] methyl ester ⇌ NADP(+) + Glutaryl-[acp] methyl ester  (intracellular)
   Genes: SE0712

11. 3-hydroxyglutaryl-[acp]-methyl-ester:NADP+ oxidoreductase, EC 1.1.1.100
   H(+) + NADPH + 3-Ketoglutaryl-[acp] methyl ester ⇌ NADP(+) + 3-Hydroxyglutaryl-[acp] methyl ester  (intracellular)
   Genes: SE0324 or SE0906 or SE0957

12. 3-hydroxyglutaryl-[acp]-methyl-ester hydro-lyase, EC 4.2.1.59
   H2O + Enoylglutaryl-[acp] methyl ester ⇌ 3-Hydroxyglutaryl-[acp] methyl ester  (intracellular)
   Genes: SE1697

13. 3-hydroxypimeloyl-[acp]-methyl-ester:NADP+ oxidoreductase, EC 1.1.1.100
   H(+) + NADPH + 3-Ketopimeloyl-[acp] methyl ester ⇌ NADP(+) + 3-Hydroxypimeloyl-[acp] methyl ester  (intracellular)
   Genes: SE0324 or SE0906 or SE0957

14. 3-hydroxypimeloyl-[acp]-methyl-ester hydro-lyase, EC 4.2.1.59
   H2O + Enoylpimeloyl-[acp] methyl ester ⇌ 3-Hydroxypimeloyl-[acp] methyl ester  (intracellular)
   Genes: SE1697

15. pimelyl-[acyl-carrier protein]-methyl-ester:NADP+ oxidoreductase, EC 1.3.1.10
   H(+) + NADPH + Enoylpimeloyl-[acp] methyl ester ⇌ Pimelyl-[acyl-carrier protein] methyl ester + NADP(+)  (intracellular)
   Genes: SE0712

16. malonyl-[acyl-carrier protein]-methyl-ester:malonyl-[acyl-carrier protein] C-acyltransferase, EC 2.3.1.179, 2.3.1.41
   CO(2) + holo-[acyl-carrier protein] + 3-Ketoglutaryl-[acp] methyl ester ⇌ carboxyacetyl-[acyl-carrier protein] + Malonyl-[acp] methyl ester  (intracellular)
   Genes: SE0678

17. R04869, EC 3.4.-.-
   2 H2O + Holo-[carboxylase] ⇌ Biocytin + 2 a peptide  (intracellular)
   Genes: SE1214